Transport [c, e] in Saccharomyces cerevisiae S288C (part 2 of 2)
Subsystem of The Consensus Genome-Scale Metabolic Model of Yeast (hongzhonglu/digital_cell_course), a genome-scale metabolic model of Saccharomyces cerevisiae S288C. It holds 193 reactions and 81 genes.

112. Acetylcysteine transport via proton symport (r_4381)
   H+ [extracellular] + N-acetyl-L-cysteine [extracellular] <-> H+ [cytoplasm] + N-acetyl-L-cysteine [cytoplasm]
   MetaNetX MNXR137052
   Note: added after the Biolog update (PR #149); seed:rxn12528;N-acetyl-L-cysteine_S Source

113. etrathionate transport via diffusion (r_4383)
   tetrathionate [extracellular] <-> tetrathionate [cytoplasm]
   MetaNetX MNXR104796
   Note: added after the Biolog update (PR #149); bigg:TETtex;tetrathionate_S Source

114. 5-Dehydro-D-gluconate transport via proton symport (r_4385)
   H+ [extracellular] + 5-dehydro-D-gluconate [extracellular] <-> H+ [cytoplasm] + 5-dehydro-D-gluconate [cytoplasm]
   MetaNetX MNXR95066
   Note: added after the Biolog update (PR #149); rhea:28819;5-dehydro-D-gluconate_C Source

115. ala-L-asp-L transport via proton symport (r_4387)
   H+ [extracellular] + Ala-Asp [extracellular] <-> H+ [cytoplasm] + Ala-Asp [cytoplasm]
   Genes: DAL5 or PTR2
   MetaNetX MNXR137135
   Note: added after the Biolog update (PR #149); seed:rxn12628;Ala-Asp_N Source

116. 2',3'-Cyclic CMP transport in via proton symport (r_4389)
   H+ [extracellular] + 2',3'-cyclic CMP [extracellular] <-> H+ [cytoplasm] + 2',3'-cyclic CMP [cytoplasm]
   MetaNetX MNXR136673
   Note: added after the Biolog update (PR #149); seed:rxn11401;2',3'-cyclic CMP_P Source

117. Methanol diffusion (r_4391)
   methanol [cytoplasm] -> methanol [extracellular]
   MetaNetX MNXR101464
   Note: added after the Biolog update (PR #149); rhea:34871;methyl alpha-D-glucopyranoside_C Source

118. alpha-Methyl-D-glucoside transport via proton symport (r_4392)
   H+ [extracellular] + methyl alpha-D-glucopyranoside [extracellular] <-> H+ [cytoplasm] + methyl alpha-D-glucopyranoside [cytoplasm]
   MetaNetX MNXR144815
   Note: added after the Biolog update (PR #149); seed:rxn12524;methyl alpha-D-glucopyranoside_C Source | MetaNetX ID curated (PR #220)

119. Ala-Gln transport via proton symport (r_4398)
   H+ [extracellular] + Ala-Gln [extracellular] <-> H+ [cytoplasm] + Ala-Gln [cytoplasm]
   Genes: DAL5 or PTR2
   MetaNetX MNXR137087
   Note: added after the Biolog update (PR #149); seed:rxn12568;Ala-Gln_N Source

120. Ala-Thr transport via proton symport (extracellular to cytosol) (r_4402)
   H+ [extracellular] + Ala-Thr [extracellular] <-> H+ [cytoplasm] + Ala-Thr [cytoplasm]
   Genes: DAL5 or PTR2
   Note: added after the Biolog update (PR #149); Ala-Thr_N Source

121. Gly-Asn transport via proton symport (extracellular to cytosol) (r_4404)
   H+ [extracellular] + Gly-Asn [extracellular] <-> H+ [cytoplasm] + Gly-Asn [cytoplasm]
   Genes: DAL5 or PTR2
   Note: added after the Biolog update (PR #149); Gly-Asn_N Source

122. glycerol 1-phosphate transport (r_4405)
   glycerol 1-phosphate [extracellular] <-> glycerol 1-phosphate [cytoplasm]
   Note: added after the Biolog update (PR #149); glycerol 1-phosphate_P Source

123. D-O-Phosphoserine transport in/out via proton symport (r_4406)
   H+ [extracellular] + O-phosphonatooxy-D-serine(2-) [extracellular] <-> H+ [cytoplasm] + O-phosphonatooxy-D-serine(2-) [cytoplasm]
   MetaNetX MNXR103244
   Note: added after the Biolog update (PR #149); seed:rxn05639;O-phosphonatooxy-D-serine(2-)_P Source

124. L-alanyl-L-glutamate transport in via proton symport (r_4408)
   H+ [extracellular] + Ala-Glu [extracellular] <-> H+ [cytoplasm] + Ala-Glu [cytoplasm]
   Genes: DAL5 or PTR2
   MetaNetX MNXR101006
   Note: added after the Biolog update (PR #149); rhea:35131;Ala-Glu_N Source

125. L-Cysteate transport via proton symport (r_4419)
   H+ [extracellular] + L-cysteate [extracellular] <-> H+ [cytoplasm] + L-cysteate [cytoplasm]
   MetaNetX MNXR124424
   Note: added after the Biolog update (PR #149); seed:rxn12602;L-cysteate_S Source

126. 2-Hydroxyethanesulfonate transport via proton symport (r_4421)
   H+ [extracellular] + 2-hydroxyethane-1-sulfonate [extracellular] <-> H+ [cytoplasm] + 2-hydroxyethane-1-sulfonate [cytoplasm]
   MetaNetX MNXR137058
   Note: added after the Biolog update (PR #149); seed:rxn12535;2-hydroxyethane-1-sulfonate_S Source

127. 3-Oxalomalate transport via proton symport (r_4422)
   H+ [extracellular] + 3-oxalomalate(3-) [extracellular] <-> H+ [cytoplasm] + 3-oxalomalate(3-) [cytoplasm]
   MetaNetX MNXR137067
   Note: added after the Biolog update (PR #149); seed:rxn12545;3-oxalomalate(3-)_C Source

128. Gly-Gln transport via proton symport (r_4424)
   H+ [extracellular] + Gly-Gln [extracellular] <-> H+ [cytoplasm] + Gly-Gln [cytoplasm]
   Genes: DAL5 or PTR2
   MetaNetX MNXR137074
   Note: added after the Biolog update (PR #149); seed:rxn12555;Gly-Gln_N Source

129. N-Acetylmethionine transport via proton symport (r_4427)
   H+ [extracellular] + N(alpha)-acetyl-L-methionine [extracellular] <-> H+ [cytoplasm] + N(alpha)-acetyl-L-methionine [cytoplasm]
   MetaNetX MNXR137089
   Note: added after the Biolog update (PR #149); seed:rxn12570;N(alpha)-acetyl-L-methionine_S Source

130. Phosphotyrosine transport via proton symport (r_4428)
   H+ [extracellular] + O(4)-phospho-L-tyrosine [extracellular] <-> H+ [cytoplasm] + O(4)-phospho-L-tyrosine [cytoplasm]
   MetaNetX MNXR137095
   Note: added after the Biolog update (PR #149); seed:rxn12580;O(4)-phospho-L-tyrosine_P Source

131. Ala-His transport via proton symport (r_4429)
   H+ [extracellular] + Ala-His [extracellular] <-> H+ [cytoplasm] + Ala-His [cytoplasm]
   Genes: DAL5 or PTR2
   MetaNetX MNXR137107
   Note: added after the Biolog update (PR #149); seed:rxn12594;Ala-His_N Source

132. thymidine 3-monophosphate transport (r_4433)
   thymidine 3'-monophosphate [extracellular] <-> thymidine 3'-monophosphate [cytoplasm]
   Note: added after the Biolog update (PR #149); thymidine 3'-monophosphate_P Source

133. thymidine 5-monophosphate transport (r_4434)
   thymidine 5'-monophosphate [extracellular] <-> thymidine 5'-monophosphate [cytoplasm]
   Note: added after the Biolog update (PR #149); thymidine 5'-monophosphate_P Source

134. Gly-Glu transport via proton symport (extracellular to cytosol) (r_4437)
   H+ [extracellular] + Gly-Glu [extracellular] <-> H+ [cytoplasm] + Gly-Glu [cytoplasm]
   Genes: DAL5 or PTR2
   Note: added after the Biolog update (PR #149); Gly-Glu_N Source

135. 23cGMP transport via diffusion (extracellular to periplasm) (r_4443)
   2',3'-cyclic GMP [extracellular] <-> 2',3'-cyclic GMP [cytoplasm]
   MetaNetX MNXR94721
   Note: added after the Biolog update (PR #149); seed:rxn07927;2',3'-cyclic GMP_P Source

136. D-Glycerate 2-phosphate transport in/out via proton symport (r_4444)
   H+ [extracellular] + 2-phospho-D-glyceric acid [extracellular] <-> 2-phospho-D-glyceric acid [cytoplasm] + H+ [cytoplasm]
   MetaNetX MNXR94824
   Note: added after the Biolog update (PR #149); seed:rxn05474;2-phospho-D-glyceric acid_P Source

137. 3-Phospho-D-glycerate transport in/out via proton symport (r_4445)
   H+ [extracellular] + 3-phosphonato-D-glycerate(3-) [extracellular] <-> 3-phosphonato-D-glycerate(3-) [cytoplasm] + H+ [cytoplasm]
   MetaNetX MNXR94973
   Note: added after the Biolog update (PR #149); seed:rxn05479;3-phosphonato-D-glycerate(3-)_P Source

138. D-glucose 1-phosphate transport via diffusion (r_4446)
   D-glucose 1-phosphate [extracellular] <-> D-glucose 1-phosphate [cytoplasm]
   MetaNetX MNXR99849
   Note: added after the Biolog update (PR #149); seed:rxn08545;D-glucose 1-phosphate_P Source

139. carbamoyl phosphate nuclear transport via diffusion (r_4447)
   carbamoyl phosphate [extracellular] <-> carbamoyl phosphate [cytoplasm]
   MetaNetX MNXR96488
   Note: added after the Biolog update (PR #149); seed:rxn09823;carbamoyl phosphate_P Source

140. Met-Ala transport via proton symport (extracellular to cytosol) (r_4448)
   H+ [extracellular] + Met-Ala [extracellular] <-> H+ [cytoplasm] + Met-Ala [cytoplasm]
   Genes: DAL5 or PTR2
   Note: added after the Biolog update (PR #149); Met-Ala_N Source

141. O-Phospho-L-serine transport in via proton symport (r_4450)
   H+ [extracellular] + 3-phospho-serine [extracellular] <-> 3-phospho-serine [cytoplasm] + H+ [cytoplasm]
   MetaNetX MNXR103245
   Note: added after the Biolog update (PR #149); seed:rxn05640;3-phospho-serine_P Source

142. GMP transport via proton symport (r_4451)
   H+ [extracellular] + GMP [extracellular] <-> GMP [cytoplasm] + H+ [cytoplasm]
   MetaNetX MNXR100385
   Note: added after the Biolog update (PR #149); seed:rxn05471;GMP_P Source

143. myo-inositol phosphate transport via diffusion (extracellular to periplasm) (r_4452)
   myo-inositol hexakisphosphate [extracellular] <-> myo-inositol hexakisphosphate [cytoplasm]
   MetaNetX MNXR101585
   Note: added after the Biolog update (PR #149); seed:rxn08925;myo-inositol hexakisphosphate_P Source

144. D-glucose 6-phosphate transport (r_4453)
   D-glucose 6-phosphate [extracellular] <-> D-glucose 6-phosphate [cytoplasm]
   MetaNetX MNXR99915
   Note: added after the Biolog update (PR #149); bigg:G6Ptex;D-glucose 6-phosphate_P Source | MetaNetX ID curated (PR #220)

145. UMP transport (r_4454)
   UMP [extracellular] <-> UMP [cytoplasm]
   MetaNetX MNXR105127
   Note: added after the Biolog update (PR #149); rhea:27926;UMP_P Source

146. Phosphoenolpyruvate transport in via proton symport (r_4455)
   H+ [extracellular] + phosphoenolpyruvate [extracellular] <-> H+ [cytoplasm] + phosphoenolpyruvate [cytoplasm]
   MetaNetX MNXR102493
   Note: added after the Biolog update (PR #149); seed:rxn05630;phosphoenolpyruvate_P Source

147. Mannose 6-phosphate transport via diffusion (extracellular to periplasm) (r_4456)
   D-mannose 6-phosphate [extracellular] <-> D-mannose 6-phosphate [cytoplasm]
   MetaNetX MNXR101385
   Note: added after the Biolog update (PR #149); seed:rxn08880;D-mannose 6-phosphate_P Source

148. 6-Phospho-D-gluconate transport in/out via proton symport (r_4458)
   H+ [extracellular] + 6-phospho-D-gluconate [extracellular] <-> 6-phospho-D-gluconate [cytoplasm] + H+ [cytoplasm]
   MetaNetX MNXR95102
   Note: added after the Biolog update (PR #149); seed:rxn05482;6-phospho-D-gluconate_P Source

149. MAN1P transport in/out via proton symport (r_4459)
   H+ [extracellular] + D-mannose 1-phosphate [extracellular] <-> D-mannose 1-phosphate [cytoplasm] + H+ [cytoplasm]
   MetaNetX MNXR101377
   Note: added after the Biolog update (PR #149); seed:rxn05609;D-mannose 1-phosphate_P Source

150. Pyrophosphate transport in via proton symport (r_4460)
   2 H+ [extracellular] + diphosphate [extracellular] <-> diphosphate [cytoplasm] + 2 H+ [cytoplasm]
   MetaNetX MNXR136667
   Note: added after the Biolog update (PR #149); seed:rxn11395;diphosphate_P Source

151. Choline phosphate intracellular transport (r_4461)
   choline phosphate [extracellular] <-> choline phosphate [cytoplasm]
   MetaNetX MNXR96703
   Note: added after the Biolog update (PR #149); choline phosphate_P Source

152. thiosulfate transport (r_4462)
   thiosulfate [extracellular] <-> thiosulfate [cytoplasm]
   MetaNetX MNXR104966
   Note: added after the Biolog update (PR #149); rhea:32807;thiosulfate_S Source

153. AMP transport in/out via proton symport (r_4463)
   H+ [extracellular] + AMP [extracellular] <-> AMP [cytoplasm] + H+ [cytoplasm]
   MetaNetX MNXR95831
   Note: added after the Biolog update (PR #149); seed:rxn05497;AMP_P Source

154. 23cAMP transport via diffusion (extracellular to periplasm) (r_4464)
   2',3'-cyclic AMP [extracellular] <-> 2',3'-cyclic AMP [cytoplasm]
   MetaNetX MNXR94718
   Note: added after the Biolog update (PR #149); seed:rxn07925;2',3'-cyclic AMP_P Source

155. Adenosine- 2'-Monophosphate transport in via proton symport (r_4465)
   H+ [extracellular] + adenosine 2'-phosphate [extracellular] <-> adenosine 2'-phosphate [cytoplasm] + H+ [cytoplasm]
   MetaNetX MNXR135007
   Note: added after the Biolog update (PR #149); seed:rxn05721;CMP_P Source

156. CMP transport in/out via proton symport (r_4466)
   H+ [extracellular] + CMP [extracellular] <-> CMP [cytoplasm] + H+ [cytoplasm]
   MetaNetX MNXR96805
   Note: added after the Biolog update (PR #149); seed:rxn05525;CMP_P Source

157. D-glucosamine transport via diffusion (extracellular to periplasm) (r_4467)
   D-Glucosamine [extracellular] <-> D-Glucosamine [cytoplasm]
   MetaNetX MNXR100035
   Note: added after the Biolog update (PR #149); seed:rxn08593;D-Glucosamine_C Source

158. Dihydroxyacetone transport via facilitated diffusion (r_4470)
   glycerone [extracellular] <-> glycerone [cytoplasm]
   MetaNetX MNXR97367
   Note: added after the Biolog update (PR #149); seed:rxn05532;glycerone_C Source

159. Ala-Leu transport via proton symport (extracellular to cytosol) (r_4471)
   H+ [extracellular] + Ala-Leu [extracellular] <-> H+ [cytoplasm] + Ala-Leu [cytoplasm]
   Genes: DAL5 or PTR2
   Note: added after the Biolog update (PR #149); Ala-Leu_N Source

160. L-alanylglycine transport via proton antiport (r_4473)
   H+ [extracellular] + Ala-Gly [extracellular] <-> H+ [cytoplasm] + Ala-Gly [cytoplasm]
   Genes: DAL5 or PTR2
   MetaNetX MNXR137133
   Note: added after the Biolog update (PR #149); seed:rxn12625;Ala-Gly_N Source

161. N-acetyl-L-glutamate transport (r_4475)
   N-acetyl-L-glutamate [extracellular] <-> N-acetyl-L-glutamate [cytoplasm]
   Note: added after the Biolog update (PR #149); N-acetyl-L-glutamate_N Source

162. Lipoamide transport via proton symport (r_4477)
   H+ [extracellular] + lipoamide [extracellular] <-> H+ [cytoplasm] + lipoamide [cytoplasm]
   MetaNetX MNXR137094
   Note: added after the Biolog update (PR #149); seed:rxn12577;lipoamide_S Source

163. L-methionine S-oxide transport via diffusion (extracellular) (r_4478)
   L-Methionine S-oxide [extracellular] <-> L-Methionine S-oxide [cytoplasm]
   MetaNetX MNXR101483
   Note: added after the Biolog update (PR #149); seed:rxn08915;L-Methionine S-oxide_S Source

164. Cysteamine transport via proton antiport (r_4480)
   H+ [extracellular] + cysteamine [extracellular] <-> H+ [cytoplasm] + cysteamine [cytoplasm]
   MetaNetX MNXR137130
   Note: added after the Biolog update (PR #149); seed:rxn12622;cysteamine S-phosphate_P Source

165. Ca(2+) transport (r_4587)
   H+ [extracellular] + Ca(2+) [extracellular] <-> H+ [cytoplasm] + Ca(2+) [cytoplasm]
   Genes: SMF1
   MetaNetX MNXR96437
   Note: added for BiomassUpdate (PR #174)

166. chloride transport (r_4588)
   chloride [extracellular] <-> chloride [cytoplasm]
   Genes: BOR1
   MetaNetX MNXR96797
   Note: added for BiomassUpdate (PR #174)

167. Cu2(+) transport (r_4589)
   H+ [extracellular] + Cu2(+) [extracellular] <-> H+ [cytoplasm] + Cu2(+) [cytoplasm]
   Genes: SMF1
   MetaNetX MNXR126350
   Note: added for BiomassUpdate (PR #174)

168. Mn(2+) transport (r_4590)
   H+ [extracellular] + Mn(2+) [extracellular] <-> H+ [cytoplasm] + Mn(2+) [cytoplasm]
   Genes: ALR1
   MetaNetX MNXR101669
   Note: added for BiomassUpdate (PR #174)

169. Zn(2+) transport (r_4591)
   H+ [extracellular] + Zn(2+) [extracellular] <-> H+ [cytoplasm] + Zn(2+) [cytoplasm]
   Genes: ZRT1 or ZRT2
   MetaNetX MNXR105278
   Note: added for BiomassUpdate (PR #174)

170. Mg(2+) transport (r_4592)
   H+ [extracellular] + Mg(2+) [extracellular] <-> H+ [cytoplasm] + Mg(2+) [cytoplasm]
   Genes: HIP1 or ALR1
   MetaNetX MNXR101553
   Note: added for BiomassUpdate (PR #174)

171. ethyl hexanoate transport (r_4639)
   ethyl hexanoate [cytoplasm] <-> ethyl hexanoate [extracellular]
   Note: added for FA ester pathways (PR #190)

172. ethyl octanoate transport (r_4640)
   ethyl octanoate [cytoplasm] <-> ethyl octanoate [extracellular]
   Note: added for FA ester pathways (PR #190)

173. ethyl butanoate transport (r_4641)
   ethyl butanoate [cytoplasm] <-> ethyl butanoate [extracellular]
   Note: added for FA ester pathways (PR #190)

174. hexyl acetate transport (r_4642)
   hexyl acetate [cytoplasm] -> hexyl acetate [extracellular]
   Note: added for FA ester pathways (PR #190)

175. ethyl decanoate transport (r_4643)
   ethyl decanoate [cytoplasm] -> ethyl decanoate [extracellular]
   Note: added for FA ester pathways (PR #190)

176. propanal transport, cytosol (r_4656)
   propanal [cytoplasm] <-> propanal [extracellular]
   Note: added for FA ester pathways (PR #190)

177. 1-propyl alcohol transport, cytosol (r_4657)
   propanol [cytoplasm] <-> propanol [extracellular]
   Note: added for FA ester pathways (PR #190)

178. methional transport, cytosol (r_4665)
   methional [cytoplasm] <-> methional [extracellular]
   Note: added for FA ester pathways (PR #190)

179. methionol transport, cytosol (r_4666)
   methionol [cytoplasm] <-> methionol [extracellular]
   Note: added for FA ester pathways (PR #190)

180. (4-hydroxyphenyl)acetaldehyde transport, cytosol (r_4674)
   (4-hydroxyphenyl)acetaldehyde [cytoplasm] <-> (4-hydroxyphenyl)acetaldehyde [extracellular]
   Note: added for FA ester pathways (PR #190)

181. tyrosol transport, cytosol (r_4675)
   tyrosol [cytoplasm] <-> tyrosol [extracellular]
   Note: added for FA ester pathways (PR #190)

182. tyrosyl acetate transport (r_4688)
   tyrosyl acetate [cytoplasm] -> tyrosyl acetate [extracellular]
   Note: added for FA ester pathways (PR #190)

183. methionyl acetate transport (r_4691)
   methionyl acetate [cytoplasm] -> methionyl acetate [extracellular]
   Note: added for FA ester pathways (PR #190)

184. propyl acetate transport (r_4694)
   propyl acetate [cytoplasm] -> propyl acetate [extracellular]
   Note: added for FA ester pathways (PR #190)

185. ethyl-(2S)-lactate transport (r_4726)
   ethyl (2S)-lactate [cytoplasm] <-> ethyl (2S)-lactate [extracellular]
   Note: Volatile esters and polyphosphate curation (PR #337)

186. ethyl-(2R)-lactate transport (r_4728)
   ethyl (2R)-lactate [cytoplasm] <-> ethyl (2R)-lactate [extracellular]
   Note: Volatile esters and polyphosphate curation (PR #337)

187. diethyl-succinate transport (r_4730)
   diethyl succinate [cytoplasm] <-> diethyl succinate [extracellular]
   Note: Volatile esters and polyphosphate curation (PR #337)

188. monoethyl-succinate transport (r_4732)
   monoethyl succinate [cytoplasm] <-> monoethyl succinate [extracellular]
   Note: Volatile esters and polyphosphate curation (PR #337)

189. ethyl-benzoate transport (r_4734)
   ethyl benzoate [cytoplasm] <-> ethyl benzoate [extracellular]
   Note: Volatile esters and polyphosphate curation (PR #337)

190. ethyl-pyruvate transport (r_4736)
   ethyl pyruvate [cytoplasm] <-> ethyl pyruvate [extracellular]
   Note: Volatile esters and polyphosphate curation (PR #337)

191. benzyl-acetate transport (r_4738)
   benzyl acetate [cytoplasm] <-> benzyl acetate [extracellular]
   Note: Volatile esters and polyphosphate curation (PR #337)

192. ethyl-isobutyrate transport (r_4740)
   ethyl isobutyrate [cytoplasm] <-> ethyl isobutyrate [extracellular]
   Note: Volatile esters and polyphosphate curation (PR #337)

193. ethyl-2-methylbutyrate transport (r_4742)
   ethyl 2-methylbutyrate [cytoplasm] <-> ethyl 2-methylbutyrate [extracellular]
   Note: Volatile esters and polyphosphate curation (PR #337)